AGORA2 Lactobacillus paraplantarum DSM 10667: NAD metabolism
Organism: Lactobacillus paraplantarum DSM 10667
7 reactions and 6 genes.
Reactions are grouped by the subsystem they have in other AGORA2 strains.

reaction | equation | compartment | EC | gene rule | PMID
NADK: NAD Kinase | ATP + NAD+ → ADP + H+ + NADP+ | cytoplasm | 2.7.1.23 | FD48_RS08810 | -
NADK2: NAD kinase (dTTP) | dTTP + NAD+ → dTDP + H+ + NADP+ | cytoplasm | 2.7.1.23 | FD48_RS08810 | -
NNAM: nicotinamidase | H2O + Nicotinamide → Nicotinate + Ammonium | cytoplasm | 3.5.1.19 | FD48_RS07025 | -
NAPRT: NAPRTase | H+ + Nicotinate + 5-Phospho-alpha-D-ribose 1-diphosphate → Nicotinate D-ribonucleotide + Diphosphate | cytoplasm | 2.4.2.11 | FD48_RS10220 or FD48_RS05730 | -
NNATr: Nicotinate-Nucleotide Adenylyltransferase | ATP + H+ + Nicotinate D-ribonucleotide → Deamino-NAD+ + Diphosphate | cytoplasm | 2.7.7.1, 2.7.7.18 | FD48_RS02385 | -
NADS1: NAD synthase (nh3) | ATP + Deamino-NAD+ + Ammonium → AMP + H+ + NAD+ + Diphosphate | cytoplasm | 6.3.1.5, 6.3.5.1 | FD48_RS05725 | -
NNDMBRT: Nicotinate-nucleotide dimethylbenzimidazole phosphoribosyltransferase | 5,6-Dimethylbenzimidazole + Nicotinate D-ribonucleotide → N1-(5-Phospho-alpha-D-ribosyl)-5,6-dimethylbenzimidazole + H+ + Nicotinate | cytoplasm | 2.4.2.21 | - | -

Genes: FD48_RS08810, FD48_RS05725, FD48_RS10220, FD48_RS05730, FD48_RS07025, FD48_RS02385